Gut microbiome atlas model msp_0898: Alanine, aspartate and glutamate metabolism
Organism: butyrate-producing bacterium SS3/4 - [Clostridium] sp. CAG:81 (metagenomic species pangenome msp_0898)
14 reactions.
The model file names no subsystems; reactions are grouped by the subsystem or pathway that their identifiers have in BiGG, VMH, KEGG or MetaCyc, so a group may be only a fragment of its pathway.

1. 2-Oxoglutaramate amidohydrolase (rxn00200), EC 3.5.1.3
   H2O + 2-Oxoglutaramate → NH3 + 2-Oxoglutarate  (cytosol)

2. L-Glutamate:NADP+ oxidoreductase (transaminating) (rxn00085), EC 1.4.1.13
   NADPH + 2-Oxoglutarate + L-Glutamine + H+ → NADP + 2 L-Glutamate  (cytosol)

3. L-Glutamate:ammonia ligase (ADP-forming) (rxn00187), EC 6.3.1.2
   ATP + NH3 + L-Glutamate → ADP + Phosphate + L-Glutamine + H+  (cytosol)

4. L-Glutamine amidohydrolase (rxn00189), EC 3.5.1.2, 3.5.1.38, 6.3.5.5
   H2O + L-Glutamine → NH3 + L-Glutamate  (cytosol)

5. L-Aspartate:2-oxoglutarate aminotransferase (rxn00260), EC 2.6.1.1
   2-Oxoglutarate + L-Aspartate ⇌ L-Glutamate + Oxaloacetate  (cytosol)

6. 4-Aminobutanoate:2-oxoglutarate aminotransferase (rxn01204), EC 2.6.1.19
   2-Oxoglutarate + GABA ⇌ L-Glutamate + 4-Oxobutanoate  (cytosol)

7. L-Glutamine:D-fructose-6-phosphate aminotransferase (hexose (rxn00555), EC 2.6.1.16
   L-Glutamine + D-fructose-6-phosphate → L-Glutamate + D-Glucosamine phosphate  (cytosol)

8. L-Glutamate:NADP+ oxidoreductase (deaminating) (rxn00184), EC 1.4.1.3, 1.4.1.4
   NADPH + NH3 + 2-Oxoglutarate + H+ → H2O + NADP + L-Glutamate  (cytosol)

9. 2-Oxosuccinamate amidohydrolase (rxn00254), EC 3.5.1.3
   H2O + 2-Oxosuccinamate → NH3 + Oxaloacetate  (cytosol)

10. L-Alanine:glyoxylate aminotransferase (rxn00272), EC 2.6.1.44
   L-Alanine + Glyoxalate ⇌ Pyruvate + Glycine  (cytosol)

11. L-Aspartate:ammonia ligase (AMP-forming) (rxn00340), EC 6.3.1.1
   ATP + NH3 + L-Aspartate → PPi + AMP + L-Asparagine  (cytosol)

12. L-Aspartate ammonia-lyase (rxn00347), EC 3.5.1.38, 4.3.1.1
   L-Aspartate → NH3 + Fumarate  (cytosol)

13. L-Citrulline:L-aspartate ligase (AMP-forming) (rxn01434), EC 6.3.4.5
   ATP + L-Aspartate + Citrulline ⇌ PPi + AMP + L-Argininosuccinate  (cytosol)

14. N-(L-Argininosuccinate) arginie-lyase (rxn00802), EC 4.3.2.1
   L-Argininosuccinate → L-Arginine + Fumarate  (cytosol)